D-Alanine metabolism in Corynebacterium glutamicum (strain ATCC 13032 / DSM 20300 / JCM 1318 / LMG 3730 / NCIMB 10025)
Subsystem of Path2Models BMID000000140527, a genome-scale metabolic model of Corynebacterium glutamicum (strain ATCC 13032 / DSM 20300 / JCM 1318 / LMG 3730 / NCIMB 10025). It holds 2 reactions and 4 genes.
The model assigns no subsystems; reactions are grouped by the KEGG pathway of their KEGG reaction, so a group may be only a fragment of its pathway. Arrows are two-way because the pipeline did not curate directions.

1. D-alanine:D-alanine ligase (ADP-forming), EC 6.3.2.4
   H(+) + D-alanyl-D-alanine + ADP + phosphate ⇌ 2 D-alanine zwitterion + ATP  (intracellular)
   Genes: CGL_RS06575 [NCgl1267] or MetaCyc_GJDM_1305_MONOMER

2. alanine racemase, EC 5.1.1.1
   D-alanine zwitterion ⇌ L-alanine zwitterion  (intracellular)
   Genes: alr [NCgl0563] or MetaCyc_GJDM_586_MONOMER